One subsystem of output_orthofinder_from_sf301 (PaulineGHG/aucomana), a genome-scale metabolic model of an organism or community that the file does not name: 6 reactions and 13 genes.

1. aconitate hydrase B
   citrate ⇌ cis-aconitate + H2O  (cytosol)
   Genes: (ECIAI1_0116) or (ECIAI1_1299)

2. cis-aconitate hydratase
   cis-aconitate + H2O ⇌ D-threo-isocitrate  (cytosol)
   Genes: (ECIAI1_0116) or (ECIAI1_1299)

3. fumarase B, fumarate hydratase Class I
   (S)-malate ⇌ H2O + fumarate  (cytosol)
   Genes: (ECIAI1_1663) or (ECIAI1_1662) or (ECIAI1_4352)

4. fumarate reductase, anaerobic
   a menaquinol + fumarate ⇌ a menaquinone + succinate  (cytosol)
   Genes: (ECIAI1_4389) or (ECIAI1_4391) or (ECIAI1_4390) or (ECIAI1_4388)

5. succinyl-CoA synthetase
   succinate + CoA + ATP ⇌ succinyl-CoA + ADP + phosphate  (cytosol)
   Genes: (ECIAI1_0702) or (ECIAI1_0701)

6. malate dehydrogenase
   (S)-malate + NAD+ ⇌ oxaloacetate + NADH + H+  (cytosol)
   Genes: (ECIAI1_3378) or (ECIAI1_1483)

Genes: ECIAI1_0116, ECIAI1_1299, ECIAI1_1663, ECIAI1_1662, ECIAI1_4352, ECIAI1_3378, ECIAI1_1483, ECIAI1_4389, ECIAI1_4391, ECIAI1_4390, ECIAI1_4388, ECIAI1_0702, ECIAI1_0701

Subsystem: reductive TCA cycle II